One subsystem of iEco1339_MG1655 (brunopalau/BIO334), a genome-scale metabolic model of Escherichia coli str. K-12 substr. MG1655: 10 reactions and 9 genes.

1. phosphoribosylpyrophosphate synthetase, EC 2.7.6.1
   ATP + alpha-D-Ribose 5-phosphate <-> H+ + 5-Phospho-alpha-D-ribose 1-diphosphate + AMP  (cytosol)
   Genes: prs

2. ATP phosphoribosyltransferase, EC 2.4.2.17
   ATP + 5-Phospho-alpha-D-ribose 1-diphosphate -> 1-(5-Phosphoribosyl)-ATP + Diphosphate  (cytosol)
   Genes: hisG

3. phosphoribosyl-ATP pyrophosphatase, EC 3.6.1.31
   1-(5-Phosphoribosyl)-ATP + H2O -> H+ + Diphosphate + 1-(5-Phosphoribosyl)-AMP  (cytosol)
   Genes: hisI

4. phosphoribosyl-AMP cyclohydrolase, EC 3.5.4.19
   1-(5-Phosphoribosyl)-AMP + H2O -> 1-(5-Phosphoribosyl)-5-((5-phosphoribosylamino)methylideneamino)imidazole-4-carboxamide  (cytosol)
   Genes: hisI

5. 1-(5-phosphoribosyl)-5-[(5-phosphoribosylamino)methylideneamino)imidazole-4-carboxamide isomerase, EC 5.3.1.16
   1-(5-Phosphoribosyl)-5-((5-phosphoribosylamino)methylideneamino)imidazole-4-carboxamide <-> 5-((5-phospho-1-deoxyribulos-1-ylamino)methylideneamino)-1-(5-phosphoribosyl)imidazole-4-carboxamide  (cytosol)
   Genes: hisA

6. Imidazole-glycerol-3-phosphate synthase
   L-Glutamine + 5-((5-phospho-1-deoxyribulos-1-ylamino)methylideneamino)-1-(5-phosphoribosyl)imidazole-4-carboxamide -> L-Glutamate + D-erythro-1-(Imidazol-4-yl)glycerol 3-phosphate + 5-Amino-1-(5-Phospho-D-ribosyl)imidazole-4-carboxamide + H+  (cytosol)
   Genes: hisH and hisF

7. imidazoleglycerol-phosphate dehydratase, EC 4.2.1.19
   D-erythro-1-(Imidazol-4-yl)glycerol 3-phosphate -> 3-(Imidazol-4-yl)-2-oxopropyl phosphate + H2O  (cytosol)
   Genes: hisB

8. histidinol-phosphate transaminase, EC 2.6.1.9
   L-Glutamate + 3-(Imidazol-4-yl)-2-oxopropyl phosphate -> 2-Oxoglutarate + L-Histidinol phosphate  (cytosol)
   Genes: hisC

9. histidinol-phosphatase, EC 3.1.3.15
   L-Histidinol phosphate + H2O -> Phosphate + L-Histidinol  (cytosol)
   Genes: hisB

10. histidinol dehydrogenase, EC 1.1.1.23
   2 NAD+ + H2O + L-Histidinol -> 2 NADH + L-Histidine + 3 H+  (cytosol)
   Genes: hisD

Subsystem: Histidine Metabolism